workspaceTestingODEs (franciscozorrilla/Chalmers-iGEM2018): Valine, Leucine, and Isoleucine Metabolism
Organism: an organism or community that the file does not name
18 reactions.

1. acetolactate synthase, EC 2.2.1.6
   2 Pyruvate → (S)-2-Acetolactate + CO2  (c_bth)

2. ketol-acid reductoisomerase (2,3-dihydroxy-3-methylbutanoate), EC 1.1.1.383, 1.1.1.86
   (R)-2,3-Dihydroxy-3-methylbutanoate + Nicotinamide adenine dinucleotide phosphate ⇌ (S)-2-Acetolactate + Nicotinamide adenine dinucleotide phosphate - reduced  (c_bth)

3. dihydroxy-acid dehydratase (2,3-dihydroxy-3-methylbutanoate), EC 4.2.1.9
   (R)-2,3-Dihydroxy-3-methylbutanoate → 3-Methyl-2-oxobutanoate + H2O  (c_bth)

4. 2-isopropylmalate synthase, EC 2.3.3.13
   3-Methyl-2-oxobutanoate + Acetyl-CoA + H2O → 3-Carboxy-3-hydroxy-4-methylpentanoate + Coenzyme A  (c_bth)

5. 2-isopropylmalate hydratase, EC 4.2.1.33
   2-Isopropylmaleate + H2O ⇌ 3-Carboxy-3-hydroxy-4-methylpentanoate  (c_bth)

6. valine transaminase, EC 2.6.1.42, 2.6.1.6
   3-Methyl-2-oxobutanoate + L-Glutamate ⇌ 2-Oxoglutarate + L-Valine  (c_bth)

7. isoleucine transaminase, EC 2.6.1.42
   (S)-3-Methyl-2-oxopentanoate + L-Glutamate ⇌ 2-Oxoglutarate + L-Isoleucine  (c_bth)

8. Dihydroxy-acid dehydratase (2,3-dihydroxy-3-methylpentanoate), EC 4.2.1.9
   (R)-2,3-Dihydroxy-3-methylpentanoate → (S)-3-Methyl-2-oxopentanoate + H2O  (c_bth)

9. 3-isopropylmalate dehydratase, EC 4.2.1.33
   2-Isopropylmaleate + H2O ⇌ 3-Carboxy-2-hydroxy-4-methylpentanoate  (c_bth)

10. 3-isopropylmalate dehydrogenase, EC 1.1.1.85
   3-Carboxy-2-hydroxy-4-methylpentanoate + Nicotinamide adenine dinucleotide → 3-Carboxy-4-methyl-2-oxopentanoate + Nicotinamide adenine dinucleotide - reduced  (c_bth)

11. 2-Oxo-4-methyl-3-carboxypentanoate decarboxylation, EC 1.1.1.85
   3-Carboxy-4-methyl-2-oxopentanoate → 4-Methyl-2-oxopentanoate + CO2  (c_bth)

12. leucine transaminase (irreversible), EC 2.6.1.42, 2.6.1.6, 2.6.1.67
   4-Methyl-2-oxopentanoate + L-Glutamate → 2-Oxoglutarate + L-Leucine  (c_bth)

13. ketol-acid reductoisomerase (2-Acetolactate), EC 1.1.1.86
   (R)-2,3-Dihydroxy-3-methylpentanoate + Nicotinamide adenine dinucleotide phosphate ⇌ (S)-2-Aceto-2-hydroxybutanoate + Nicotinamide adenine dinucleotide phosphate - reduced  (c_bth)

14. 2-isopropylmalate synthase
   Acetyl-CoA + H2O + Pyruvate → Coenzyme A + (R)-2-Methylmalate  (c_bth)

15. (R)-2-Methylmalate hydro-lyase
   (R)-2-Methylmalate → H2O + 2-Methylmaleate  (c_bth)

16. LEUCD
   H2O + 2-Methylmaleate → D-erythro-3-Methylmalate  (c_bth)

17. (2R,3S)-3-methylmalate:NAD+ oxidoreductase
   Nicotinamide adenine dinucleotide + D-erythro-3-Methylmalate → 2-Oxobutanoate + CO2 + Nicotinamide adenine dinucleotide - reduced  (c_bth)

18. 2-aceto-2-hydroxybutanoate synthase, EC 2.2.1.6
   2-Oxobutanoate + Pyruvate → (S)-2-Aceto-2-hydroxybutanoate + CO2  (c_bth)